Phenylalanine metabolism - Escherichia coli UMNK88 (ETEC, porcine)
KEGG pathway eun00360
Organism: Escherichia coli UMNK88 (ETEC, porcine) (Prokaryotes > Bacteria > Enterobacteria > Escherichia)
Projected from a reference pathway through KEGG orthologs, so not all of it need apply to this organism.
Class: Metabolism > Amino acid metabolism

## Phenylacetate degradation, phenylaxetate => acetyl-CoA/succinyl-CoA (module M00878, complete in this genome)
(1) Phenylacetic acid => Phenylacetyl-CoA. ATP + Phenylacetic acid + CoA <=> AMP + Diphosphate + Phenylacetyl-CoA (R02539, EC 6.2.1.30). Catalysed by phenylacetate-CoA ligase: paaF (UMNK88_1805).
(2) Phenylacetyl-CoA => 2-(1,2-Epoxy-1,2-dihydrophenyl)acetyl-CoA. Phenylacetyl-CoA + Oxygen + NADPH + H+ <=> 2-(1,2-Epoxy-1,2-dihydrophenyl)acetyl-CoA + H2O + NADP+ (R09838, EC 1.14.13.149). Catalysed by ring-1,2-phenylacetyl-CoA epoxidase subunit PaaA: UMNK88_1795; ring-1,2-phenylacetyl-CoA epoxidase subunit PaaB: UMNK88_1796; ring-1,2-phenylacetyl-CoA epoxidase subunit PaaC: UMNK88_1797; ring-1,2-phenylacetyl-CoA epoxidase subunit PaaD: paaJ (UMNK88_1798); ring-1,2-phenylacetyl-CoA epoxidase subunit PaaE: UMNK88_1799.
(3) 2-(1,2-Epoxy-1,2-dihydrophenyl)acetyl-CoA <=> 2-Oxepin-2(3H)-ylideneacetyl-CoA (R09837, EC 5.3.3.18). Catalysed by 2-(1,2-epoxy-1,2-dihydrophenyl)acetyl-CoA isomerase: paaB (UMNK88_1801).
(4) 2-Oxepin-2(3H)-ylideneacetyl-CoA => 3-Oxo-5,6-dehydrosuberyl-CoA semialdehyde. 2-Oxepin-2(3H)-ylideneacetyl-CoA + H2O <=> 3-Oxo-5,6-dehydrosuberyl-CoA semialdehyde (R09836, EC 3.3.2.12). Catalysed by oxepin-CoA hydrolase / 3-oxo-5,6-dehydrosuberyl-CoA semialdehyde dehydrogenase: paaN (UMNK88_1794).
(5) 3-Oxo-5,6-dehydrosuberyl-CoA semialdehyde => 3-Oxo-5,6-dehydrosuberyl-CoA. 3-Oxo-5,6-dehydrosuberyl-CoA semialdehyde + NADP+ + H2O <=> 3-Oxo-5,6-dehydrosuberyl-CoA + NADPH + H+ (R09820, EC 1.2.1.91). Catalysed by oxepin-CoA hydrolase / 3-oxo-5,6-dehydrosuberyl-CoA semialdehyde dehydrogenase: paaN.
(6) 3-Oxo-5,6-dehydrosuberyl-CoA => 5-Carboxy-2-pentenoyl-CoA. 3-Oxo-5,6-dehydrosuberyl-CoA + CoA <=> 5-Carboxy-2-pentenoyl-CoA + Acetyl-CoA (R09839, EC 2.3.1.223). Catalysed by 3-oxo-5,6-didehydrosuberyl-CoA/3-oxoadipyl-CoA thiolase: pcaF (UMNK88_1804); 2-(1,2-epoxy-1,2-dihydrophenyl)acetyl-CoA isomerase: paaB.
(7) 5-Carboxy-2-pentenoyl-CoA => (3S)-3-Hydroxyadipyl-CoA. 5-Carboxy-2-pentenoyl-CoA + H2O <=> (3S)-3-Hydroxyadipyl-CoA (R06942, EC 4.2.1.17). Catalysed by enoyl-CoA hydratase: UMNK88_1800.
(8) (3S)-3-Hydroxyadipyl-CoA => 3-Oxoadipyl-CoA. (3S)-3-Hydroxyadipyl-CoA + NAD+ <=> 3-Oxoadipyl-CoA + NADH + H+ (R06941, EC 1.1.1.157). Catalysed by 3-hydroxybutyryl-CoA dehydrogenase: paaC (UMNK88_1802).
(9) 3-Oxoadipyl-CoA => Succinyl-CoA. Succinyl-CoA + Acetyl-CoA <=> CoA + 3-Oxoadipyl-CoA (R00829, EC 2.3.1.174). Catalysed by 3-oxo-5,6-didehydrosuberyl-CoA/3-oxoadipyl-CoA thiolase: pcaF.

## Trans-cinnamate degradation, trans-cinnamate => acetyl-CoA (module M00545, complete in this genome)
(1) trans-Cinnamate => cis-3-(3-Carboxyethenyl)-3,5-cyclohexadiene-1,2-diol. trans-Cinnamate + Oxygen + NADH + H+ <=> cis-3-(3-Carboxyethenyl)-3,5-cyclohexadiene-1,2-diol + NAD+ (R06783, EC 1.14.12.19). Catalysed by 3-phenylpropionate/trans-cinnamate dioxygenase ferredoxin reductase component: UMNK88_3195; 3-phenylpropionate/trans-cinnamate dioxygenase subunit alpha: UMNK88_3191; 3-phenylpropionate/trans-cinnamate dioxygenase subunit beta: UMNK88_3192; 3-phenylpropionate/trans-cinnamate dioxygenase ferredoxin component: UMNK88_3193.
(2) cis-3-(3-Carboxyethenyl)-3,5-cyclohexadiene-1,2-diol => trans-2,3-Dihydroxycinnamate. cis-3-(3-Carboxyethenyl)-3,5-cyclohexadiene-1,2-diol + NAD+ <=> trans-2,3-Dihydroxycinnamate + NADH + H+ (R06785, EC 1.3.1.87). Catalysed by 2,3-dihydroxy-2,3-dihydrophenylpropionate dehydrogenase: UMNK88_3194.
(3) From the substrate of step 1: trans-Cinnamate => trans-3-Hydroxycinnamate. Reaction R06781. No gene is listed for this step.
(4) trans-3-Hydroxycinnamate => trans-2,3-Dihydroxycinnamate. trans-3-Hydroxycinnamate + Oxygen + NADH + H+ <=> trans-2,3-Dihydroxycinnamate + H2O + NAD+ (R06787, EC 1.14.13.127). Catalysed by 3-(3-hydroxy-phenyl)propionate hydroxylase: UMNK88_397.
(5) trans-2,3-Dihydroxycinnamate => 2-Hydroxy-6-ketononatrienedioate. trans-2,3-Dihydroxycinnamate + Oxygen <=> 2-Hydroxy-6-ketononatrienedioate (R06788, EC 1.13.11.16). Catalysed by 2,3-dihydroxyphenylpropionate 1,2-dioxygenase: UMNK88_398.
(6) 2-Hydroxy-6-ketononatrienedioate => 2-Hydroxy-2,4-pentadienoate. 2-Hydroxy-6-ketononatrienedioate + H2O <=> 2-Hydroxy-2,4-pentadienoate + Fumarate (R06789, EC 3.7.1.14). Catalysed by 2-hydroxy-6-oxonona-2,4-dienedioate hydrolase: UMNK88_399.
(7) 2-Hydroxy-2,4-pentadienoate => 4-Hydroxy-2-oxopentanoate. 2-Hydroxy-2,4-pentadienoate + H2O <=> 4-Hydroxy-2-oxopentanoate (R02601, EC 4.2.1.80). Catalysed by 2-keto-4-pentenoate hydratase: UMNK88_400.
(8) 4-Hydroxy-2-oxopentanoate => Acetaldehyde. Acetaldehyde + Pyruvate <=> 4-Hydroxy-2-oxopentanoate (R00750, EC 4.1.3.39). Catalysed by 4-hydroxy 2-oxovalerate aldolase: mhpE (UMNK88_402).
(9) Acetaldehyde <=> Acetyl-CoA. Acetaldehyde + CoA + NAD+ <=> Acetyl-CoA + NADH + H+ (R00228, EC 1.2.1.10). Catalysed by acetaldehyde dehydrogenase: UMNK88_401.

## Further reactions
* 3-(2,3-Dihydroxyphenyl)propanoate => 2-Hydroxy-6-oxonona-2,4-diene-1,9-dioate. 3-(2,3-Dihydroxyphenyl)propanoate + Oxygen <=> 2-Hydroxy-6-oxonona-2,4-diene-1,9-dioate (R04376, EC 1.13.11.16). Catalysed by 2,3-dihydroxyphenylpropionate 1,2-dioxygenase: UMNK88_398.
* 2-Hydroxy-6-oxonona-2,4-diene-1,9-dioate => Succinate + 2-Hydroxy-2,4-pentadienoate. 2-Hydroxy-2,4-pentadienoate + Succinate <=> 2-Hydroxy-6-oxonona-2,4-diene-1,9-dioate + H2O (R02603, EC 3.7.1.14). Catalysed by 2-hydroxy-6-oxonona-2,4-dienedioate hydrolase: UMNK88_399.
* 3-(3-Hydroxyphenyl)propanoic acid => 3-(2,3-Dihydroxyphenyl)propanoate. 3-(3-Hydroxyphenyl)propanoic acid + Oxygen + NADH + H+ <=> 3-(2,3-Dihydroxyphenyl)propanoate + H2O + NAD+ (R06786, EC 1.14.13.127). Catalysed by 3-(3-hydroxy-phenyl)propionate hydroxylase: UMNK88_397.
* Phenylpropanoate => cis-3-(Carboxy-ethyl)-3,5-cyclo-hexadiene-1,2-diol. Phenylpropanoate + Oxygen + NADH + H+ <=> cis-3-(Carboxy-ethyl)-3,5-cyclo-hexadiene-1,2-diol + NAD+ (R06782, EC 1.14.12.19). Catalysed by 3-phenylpropionate/trans-cinnamate dioxygenase ferredoxin reductase component: UMNK88_3195; 3-phenylpropionate/trans-cinnamate dioxygenase subunit alpha: UMNK88_3191; 3-phenylpropionate/trans-cinnamate dioxygenase subunit beta: UMNK88_3192; 3-phenylpropionate/trans-cinnamate dioxygenase ferredoxin component: UMNK88_3193.
* cis-3-(Carboxy-ethyl)-3,5-cyclo-hexadiene-1,2-diol => 3-(2,3-Dihydroxyphenyl)propanoate. cis-3-(Carboxy-ethyl)-3,5-cyclo-hexadiene-1,2-diol + NAD+ <=> 3-(2,3-Dihydroxyphenyl)propanoate + NADH + H+ (R06784, EC 1.3.1.87). Catalysed by 2,3-dihydroxy-2,3-dihydrophenylpropionate dehydrogenase: UMNK88_3194.
* Phenylacetyl-CoA => Phenylacetic acid. Phenylacetyl-CoA + H2O <=> Phenylacetic acid + CoA (R09840, EC 3.1.2.-). Catalysed by acyl-CoA thioesterase: paaD (UMNK88_1803).
* Phenyllactate <=> Phenylpyruvate. Phenyllactate + NAD+ <=> Phenylpyruvate + NADH + H+ (R01370, EC 1.1.1.237). Catalysed by hydroxycarboxylate dehydrogenase B: UMNK88_841.
* Phenylpyruvate <=> L-Phenylalanine. L-Phenylalanine + 2-Oxoglutarate <=> Phenylpyruvate + L-Glutamate (R00694, EC 2.6.1.1, 2.6.1.57, 2.6.1.9). Catalysed by aspartate aminotransferase: UMNK88_1081; histidinol-phosphate aminotransferase: hisC (UMNK88_2569); aromatic-amino-acid transaminase: UMNK88_4910.
* D-Phenylalanine => Phenylpyruvate. D-Phenylalanine + H2O + Quinone <=> Phenylpyruvate + Ammonia + Hydroquinone (R01374, EC 1.4.5.1). Catalysed by D-amino-acid dehydrogenase: UMNK88_1502.
* Phenylacetaldehyde <=> Phenylacetic acid. Phenylacetaldehyde + NAD+ + H2O <=> Phenylacetic acid + NADH + H+ (R02536, EC 1.2.1.39). Catalysed by phenylacetaldehyde dehydrogenase: UMNK88_1792.
* L-Phenylalanine => N-Acetyl-L-phenylalanine. Acetyl-CoA + L-Phenylalanine <=> CoA + N-Acetyl-L-phenylalanine (R00693, EC 2.3.1.53). Catalysed by L-phenylalanine/L-methionine N-acetyltransferase: UMNK88_4211.
* L-Phenylalanine => 2-Phenylacetamide. L-Phenylalanine + Oxygen <=> 2-Phenylacetamide + CO2 (R00698, EC 1.11.1.21). Catalysed by catalase-peroxidase: katG (UMNK88_4781).
* Phenethylamine <=> Phenylacetaldehyde. Phenethylamine + Oxygen + H2O <=> Phenylacetaldehyde + Ammonia + Hydrogen peroxide (R02613, EC 1.4.3.21). Catalysed by primary-amine oxidase: UMNK88_1793.
* Phenyllactate <=> Phenylpyruvate. Phenyllactate + NADP+ <=> Phenylpyruvate + NADPH + H+ (R01371, EC 1.1.1.237). Catalysed by hydroxycarboxylate dehydrogenase B: UMNK88_841.

## Compounds on the reference map, across all species
Pyruvate; Acetyl-CoA; Succinate; L-Phenylalanine; L-Tyrosine; Acetaldehyde; Succinyl-CoA; Fumarate; Phenylpyruvate; trans-Cinnamate; Benzoyl-CoA; Phenylacetyl-CoA; 2-Hydroxy-2,4-pentadienoate; Phenylacetaldehyde; 4-Hydroxyphenylacetate; 3-(2-Hydroxyphenyl)propanoate; trans-2-Hydroxycinnamate; alpha-Oxo-benzeneacetic acid; 3-Oxoadipyl-CoA; D-Phenylalanine; 2-Phenylacetamide; 2-Hydroxy-3-phenylpropenoate; N-Acetyl-L-phenylalanine; 4-Hydroxy-2-oxopentanoate; 3-(2,3-Dihydroxyphenyl)propanoate; Phenylacetylglutamine; 2-Hydroxy-6-oxonona-2,4-diene-1,9-dioate; Phenethylamine; 3-Hydroxyphenylacetate; Phenylacetylglycine; Phenyllactate; Phenylpropanoate; 2-Hydroxyphenylacetate; Phenylethyl alcohol; 2,6-Dihydroxyphenylacetate; Phenylacetic acid; 3-(3-Hydroxyphenyl)propanoic acid; cis-3-(Carboxy-ethyl)-3,5-cyclo-hexadiene-1,2-diol; trans-3-Hydroxycinnamate; cis-3-(3-Carboxyethenyl)-3,5-cyclohexadiene-1,2-diol; trans-2,3-Dihydroxycinnamate; 2-Hydroxy-6-ketononatrienedioate; 5-Carboxy-2-pentenoyl-CoA; (3S)-3-Hydroxyadipyl-CoA; Phenylglyoxylyl-CoA; 3-Oxo-5,6-dehydrosuberyl-CoA; 3-Oxo-5,6-dehydrosuberyl-CoA semialdehyde; 2-Oxepin-2(3H)-ylideneacetyl-CoA; 2-(1,2-Epoxy-1,2-dihydrophenyl)acetyl-CoA; Polyporic acid

## Modules complete in this genome
* Trans-cinnamate degradation, trans-cinnamate => acetyl-CoA (M00545)
* Phenylacetate degradation, phenylaxetate => acetyl-CoA/succinyl-CoA (M00878)

## Related pathways
* Glycolysis / Gluconeogenesis; Citrate cycle (TCA cycle); Tyrosine metabolism; Benzoate degradation; Phenylalanine, tyrosine and tryptophan biosynthesis
